Path2Models BMID000000141770: Pantothenate and CoA biosynthesis
Organism: Thermobispora bispora (strain ATCC 19993 / DSM 43833 / CBS 139.67 / JCM 10125 / NBRC 14880 / R51)
23 reactions and 34 genes.
The model assigns no subsystems; reactions are grouped by the KEGG pathway of their KEGG reaction, so a group may be only a fragment of its pathway. Arrows are two-way because the pipeline did not curate directions.

- H(+) + 2 pyruvate <=> CO(2) + 2-acetyllactate in the intracellular. pyruvate:pyruvate acetaldehydetransferase (decarboxylating) (EC 2.2.1.6, 4.1.3.18), encoded by Tbis_1583 or Tbis_2607 or Tbis_2820 or Tbis_2821 or Tbis_2914 or MetaCyc_GHSI_2868_MONOMER or MetaCyc_GHSI_2867_MONOMER. KEGG R00006, R00226.
- H(+) + 2-acetyllactate + NADPH <=> NADP(+) + 2,3-dihydroxy-3-methylbutanoate in the intracellular. 2,3-Dihydroxy-3-methylbutanoate:NADP+ oxidoreductase (isomerizing) (EC 1.1.1.86), encoded by Tbis_2819 or MetaCyc_GHSI_2866_MONOMER. KEGG R03051, R04439.
- 2,3-dihydroxy-3-methylbutanoate <=> H2O + 3-methyl-2-oxobutanoate in the intracellular. 2,3-Dihydroxy-3-methylbutanoate hydro-lyase (EC 4.2.1.9), encoded by Tbis_2538 or MetaCyc_GHSI_2578_MONOMER. KEGG R01209, R04441.
- 3-methyl-2-oxobutanoate + L-glutamate <=> L-valine zwitterion + 2-oxoglutarate in the intracellular. L-Valine:2-oxoglutarate aminotransferase (EC 2.6.1.42, 2.6.1.6), encoded by Tbis_2096 or Tbis_2811 or Tbis_3346 or MetaCyc_GHSI_2858_MONOMER. KEGG R01214.
- (6R)-5,10-methylenetetrahydrofolate + H2O + 3-methyl-2-oxobutanoate <=> (6S)-5,6,7,8-tetrahydrofolate + 2-dehydropantoate in the intracellular. 5,10-Methylenetetrahydrofolate:3-methyl-2-oxobutanoate hydroxymethyltransferase (EC 2.1.2.11), encoded by Tbis_1249 or MetaCyc_GHSI_1272_MONOMER. KEGG R01226.
- H(+) + NADPH + 2-dehydropantoate <=> NADP(+) + (R)-pantoate in the intracellular. (R)-Pantoate:NADP+ 2-oxidoreductase (EC 1.1.1.169), no gene assigned. KEGG R02472.
- H(+) + uracil + NADPH <=> NADP(+) + 5,6-dihydrouracil in the intracellular. 5,6-Dihydrouracil:NADP+ oxidoreductase (EC 1.3.1.1, 1.3.1.2), no gene assigned. KEGG R00978.
- H2O + 5,6-dihydrouracil <=> H(+) + N-carbamoyl-beta-alaninate in the intracellular. 5,6-Dihydrouracil amidohydrolase (EC 3.5.2.2), encoded by MetaCyc_GHSI_439_MONOMER or MetaCyc_GHSI_2997_MONOMER. KEGG R02269.
- 2 H(+) + H2O + N-carbamoyl-beta-alaninate <=> CO(2) + beta-alanine zwitterion + NH4(+) in the intracellular. N-Carbamoyl-beta-alanine amidohydrolase (EC 3.5.1.6), no gene assigned. KEGG R00905.
- H(+) + diphosphate(3-) + AMP + (R)-pantothenate <=> beta-alanine zwitterion + ATP + (R)-pantoate in the intracellular. (R)-Pantoate:beta-alanine ligase (AMP-forming) (EC 6.3.2.1), encoded by Tbis_3426 or MetaCyc_GHSI_3487_MONOMER. KEGG R02473.
- H(+) + L-aspartate(1-) <=> CO(2) + beta-alanine zwitterion in the intracellular. L-aspartate 1-carboxy-lyase (beta-alanine-forming) (EC 4.1.1.11, 4.1.1.15), encoded by Tbis_3425 or MetaCyc_GHSI_3486_MONOMER. KEGG R00489.
- H2O + (R)-pantothenate <=> beta-alanine zwitterion + (R)-pantoate in the intracellular. Pantothenate amidohydrolase (EC 3.5.1.22), encoded by Tbis_3426. KEGG R02474.
- H(+) + N-[(R)-4-phosphonatopantothenoyl]-L-cysteinate <=> CO(2) + D-pantetheine 4'-phosphate in the intracellular. N-[(R)-4'-Phosphopantothenoyl]-L-cysteine carboxy-lyase (EC 4.1.1.36), encoded by Tbis_1362 or MetaCyc_GHSI_1385_MONOMER. KEGG R03269.
- H(+) + D-pantetheine 4'-phosphate + ADP <=> pantetheine + ATP in the intracellular. ATP:pantothenate 4'-phosphotransferase (EC 2.7.1.33, 2.7.1.34), encoded by Tbis_0606 or Tbis_3423. KEGG R02971.
- H(+) + ATP + D-pantetheine 4'-phosphate <=> diphosphate(3-) + 3'-dephospho-CoA(2-) in the intracellular. ATP:pantetheine-4'-phosphate adenylyltransferase (EC 2.7.7.3), encoded by Tbis_2783 or MetaCyc_GHSI_2827_MONOMER. KEGG R03035.
- H(+) + CoA + ADP <=> ATP + 3'-dephospho-CoA(2-) in the intracellular. ATP:dephospho-CoA 3'-phosphotransferase (EC 2.7.1.24), encoded by Tbis_1479 or MetaCyc_GHSI_1503_MONOMER. KEGG R00130.
- H2O + 3'-dephospho-CoA(2-) <=> 2 H(+) + AMP + D-pantetheine 4'-phosphate in the intracellular. Dephospho-CoA nucleotidohydrolase (EC 3.6.1.9), encoded by Tbis_2783. KEGG R03036.
- H2O + holo-[acyl-carrier protein] <=> apo-[acyl-carrier protein] + D-pantetheine 4'-phosphate in the intracellular. [Acyl-carrier-protein] 4'-pantetheine-phosphohydrolase (EC 3.1.4.14), no gene assigned. KEGG R01623.
- CoA + apo-[acyl-carrier protein] <=> adenosine 3',5'-bisphosphate + holo-[acyl-carrier protein] in the intracellular. CoA:apo-[acyl-carrier-protein] pantetheinephosphotransferase (EC 2.7.8.-, 2.7.8.7), encoded by Tbis_0607 or MetaCyc_GHSI_622_MONOMER. KEGG R01625.
- H(+) + diphosphate(3-) + AMP + N-[(R)-4-phosphonatopantothenoyl]-L-cysteinate <=> ATP + (R)-4'-phosphopantothenate + L-cysteine zwitterion in the intracellular. (R)-4'-Phosphopantothenate:L-cysteine ligase (EC 6.3.2.5), encoded by Tbis_1362. KEGG R04230.
- (R)-4'-phosphopantothenate + L-cysteine zwitterion + CTP(3-) <=> H(+) + diphosphate(3-) + CMP + N-[(R)-4-phosphonatopantothenoyl]-L-cysteinate in the intracellular. (R)-4'-Phosphopantothenate:L-cysteine ligase (EC 6.3.2.5), encoded by Tbis_1362 or MetaCyc_GHSI_1385_MONOMER. KEGG R04231.
- H(+) + N-[(R)-4-phosphonatopantothenoyl]-L-cysteinate + ADP <=> ATP + N-[(R)-pantothenoyl]-L-cysteinate in the intracellular. ATP:pantothenate 4'-phosphotransferase (EC 2.7.1.33), encoded by Tbis_0606 or Tbis_3423. KEGG R04391.
- H(+) + (R)-4'-phosphopantothenate + ADP <=> ATP + (R)-pantothenate in the intracellular. ATP:pantothenate 4'-phosphotransferase (EC 2.7.1.33), encoded by Tbis_0606 or Tbis_3423 or MetaCyc_GHSI_621_MONOMER. KEGG R03018.